A KEGG organism pathway
Organism: Streptococcus suis JS14 (serotype 14) (Prokaryotes > Bacteria > Bacilli > Streptococcus)
Projected from a reference pathway through KEGG orthologs, so not all of it need apply to this organism.

Reactions:
* L-Alanine <=> D-Alanine (R00401, EC 5.1.1.1). Catalysed by alanine racemase: alr (SSUJS14_1774).
* D-Alanine => D-Alanyl-D-alanine. ATP + 2 D-Alanine <=> ADP + Orthophosphate + D-Alanyl-D-alanine (R01150, EC 6.3.2.4). Catalysed by D-alanine-D-alanine ligase: ddlA (SSUJS14_1314).
* D-Alanine => O-D-Alanyl-poly(ribitol phosphate). ATP + D-Alanine + Poly(ribitol phosphate) <=> AMP + Diphosphate + O-D-Alanyl-poly(ribitol phosphate) (R02718, EC 6.1.1.13). Catalysed by D-alanine--poly(phosphoribitol) ligase subunit 1: SSUJS14_0729; D-alanine--poly(phosphoribitol) ligase subunit 2: SSUJS14_0731.
* D-Glutamate => UDP-N-acetylmuramoyl-L-alanyl-D-glutamate. ATP + UDP-N-acetylmuramoyl-L-alanine + D-Glutamate <=> ADP + Orthophosphate + UDP-N-acetylmuramoyl-L-alanyl-D-glutamate (R02783, EC 6.3.2.9). Catalysed by UDP-N-acetylmuramoylalanine--D-glutamate ligase: murD (SSUJS14_0443).
* L-Glutamate <=> D-Glutamate (R00260, EC 5.1.1.3). Catalysed by glutamate racemase: SSUJS14_1676.
* meso-2,6-Diaminoheptanedioate => L-Lysine. meso-2,6-Diaminoheptanedioate <=> L-Lysine + CO2 (R00451, EC 4.1.1.20). Catalysed by diaminopimelate decarboxylase: SSUJS14_1678.

The pathway described above: D-Amino acid metabolism - Streptococcus suis JS14 (serotype 14)
KEGG pathway sui00470
Class: Metabolism > Metabolism of other amino acids
